Gut microbiome atlas model msp_0196: Steroid hormone biosynthesis
Organism: Alistipes shahii (metagenomic species pangenome msp_0196)
6 reactions.
The model file names no subsystems; reactions are grouped by the subsystem or pathway that their identifiers have in BiGG, VMH, KEGG or MetaCyc, so a group may be only a fragment of its pathway.

- NADPH + H+ + Progesterone → NADP + 5alpha-Pregnane-3,20-dione in the cytosol. 5alpha-pregnane-3,20-dione:NADP+ 5-oxidoreductase (EC 1.3.1.30), no gene assigned.
- H2O + Dehydroepiandrosterone sulfate → Sulfate + H+ + DHA in the cytosol. 3beta-Hydroxyandrost-5-en-17-one 3-sulfate sulfohydrolase (EC 3.1.6.2), no gene assigned.
- Sulfate + Cholesterol ⇌ H2O + Cholesterol sulfate in the cytosol. Cholesterol-sulfate sulfohydrolase (EC 3.1.6.2), no gene assigned.
- Sulfate + Pregnenolone ⇌ H2O + Pregnenolone sulfate in the cytosol. Pregnenolone-sulfate sulfohydrolase (EC 3.1.6.2), no gene assigned.
- H2O + Estrone 3-sulfate → Sulfate + H+ + Estrone in the cytosol. Estrone 3-sulfate sulfohydrolase (EC 3.1.6.1), no gene assigned.
- NADPH + H+ + DOC ⇌ NADP + Allopregnane-21-ol-3,20-dione in the cytosol. 5alpha-Dihydrodeoxycorticosterone:NADP+ 5-oxidoreductase (EC 1.3.1.30), no gene assigned.